Lactobacillus amylolyticus strain L6 (Tjmoutinho/Lactobacillus), a genome-scale metabolic model of Lactobacillus amylolyticus: subsystems with one or two reactions
The model file names no subsystems; reactions are grouped by the subsystem or pathway that their identifiers have in BiGG, VMH, KEGG or MetaCyc, so a group may be only a fragment of its pathway.

- H2O + NAD + trans-2-Methyl-5-isopropylhexa-2,5-dienal <-> NADH + 2 H+ + trans-2-Methyl-5-isopropylhexa-2,5-dienoic acid in the cytosol. trans-2-Methyl-5-isopropylhexa-2,5-dienal dehydrogenase (EC 1.2.1.-), encoded by 83683_._3_._peg_._1462.
- H2O + NAD + cis-2-Methyl-5-isopropylhexa-2,5-dienal <-> NADH + 2 H+ + cis-2-Methyl-5-isopropylhexa-2,5-dienoic acid in the cytosol. cis-2-Methyl-5-isopropylhexa-2,5-dienal dehydrogenase (EC 1.2.1.-), encoded by 83683_._3_._peg_._1462.
Subsystem: Limonene and pinene degradation

- ATP + D-fructose-6-phosphate <-> ADP + H+ + D-fructose-1,6-bisphosphate in the cytosol. ATP:D-fructose-6-phosphate 1-phosphotransferase (EC 2.7.1.11), encoded by 83683_._3_._peg_._742 or (83683_._3_._peg_._1424 or 83683_._3_._peg_._1425).
- D-fructose-1,6-bisphosphate <-> Glycerone-phosphate + Glyceraldehyde3-phosphate in the cytosol. D-fructose-1,6-bisphosphate D-glyceraldehyde-3-phosphate-lyase (glycerone-phosphate-forming) (EC 4.1.2.13), encoded by 83683_._3_._peg_._390.
Subsystem: Methane metabolism

- H2O + PPi -> 2 Phosphate + H+ in the cytosol. diphosphate phosphohydrolase (EC 3.6.1.1), encoded by 83683_._3_._peg_._704.
Subsystem: (aminomethyl)phosphonate degradation

- H2O + NAD + D-Erythrose4-phosphate -> NADH + 2 H+ + 4-Phosphoerythronate in the cytosol. D-erythrose 4-phosphate:NAD+ oxidoreductase (EC 1.2.1.72), encoded by 83683_._3_._peg_._922.
- L-Glutamine + Glyceraldehyde3-phosphate + D-Ribulose5-phosphate -> 3 H2O + Phosphate + Pyridoxal phosphate + L-Glutamate + H+ in the cytosol. Pyridoxal 5-phosphate synthase, no gene assigned.
Subsystem: Vitamin B6 metabolism

- H2O + N-Acetyl-beta-alanine <-> Acetate + beta-Alanine in the cytosol. N-Acetyl-beta-alanine amidohydrolase (EC 3.5.1.21), encoded by 83683_._3_._peg_._130.
Subsystem: beta-Alanine metabolism

- CTP + Ciliatine <-> PPi + H+ + CMPciliatine in the cytosol. CTP:ethanolamine-phosphate cytidylyltransferase (EC 2.7.7.14), encoded by 83683_._3_._peg_._446.
Subsystem: Phosphonate and phosphinate metabolism

- D-Mucic acid -> H2O + 5-Dehydro-4-deoxy-D-glucarate in the cytosol. galactarate hydro-lyase (5-dehydro-4-deoxy-D-glucarate-forming) (EC 4.2.1.42), encoded by 83683_._3_._peg_._1235.
- Phosphate + H+ + GDP-L-galactose <-> GDP + L-Galactose 1-phosphate in the cytosol. rxn07493 (EC 2.7.7.-, 2.7.7.69), encoded by 83683_._3_._peg_._726.
Subsystem: Ascorbate and aldarate metabolism

- ATP + Acetate <-> ADP + Acetylphosphate in the cytosol. ATP:acetate phosphotransferase (EC 2.7.2.1, 2.7.2.15), encoded by 83683_._3_._peg_._1465 or 83683_._3_._peg_._878.
- Phosphate + Acetyl-CoA <-> CoA + Acetylphosphate in the cytosol. acetyl-CoA:phosphate acetyltransferase (EC 2.3.1.8), encoded by 83683_._3_._peg_._915.
Subsystem: Taurine and hypotaurine metabolism

- H2O + NAD + beta-Alanopine <-> NADH + Pyruvate + H+ + beta-Alanine in the cytosol. N-(D-1-carboxyethyl)-beta-alanine:NAD+ oxidoreductase (beta-alanine-forming) (EC 1.5.1.26), encoded by 83683_._3_._peg_._607.
Subsystem: pyruvate fermentation to opines

- NAD + CoA + Acetaldehyde <-> NADH + Acetyl-CoA + H+ in the cytosol. acetaldehyde:NAD+ oxidoreductase (CoA-acetylating) (EC 1.2.1.10), encoded by 83683_._3_._peg_._1152.
Subsystem: Phenylalanine metabolism

- 2 Acetyl-CoA <-> CoA + Acetoacetyl-CoA in the cytosol. Acetyl-CoA:acetyl-CoA C-acetyltransferase (EC 2.3.1.9), encoded by 83683_._3_._peg_._1005 or 83683_._3_._peg_._1005.
- NAD + 1-Alcohol <-> NADH + H+ + RCHO in the cytosol. primary_alcohol:NAD+ oxidoreductase (EC 1.1.1.1, 1.1.1.71), encoded by 83683_._3_._peg_._1152 or 83683_._3_._peg_._1543.
Subsystem: Fatty Acid Degradation

- H2O + 2 H+ + Citrulline <-> CO2 + NH3 + Ornithine in the cytosol. L-Citrulline N5-carbamoyldihydrolase (EC 3.5.1.20), encoded by 83683_._3_._peg_._604.
Subsystem: L-proline biosynthesis II (from arginine)

- UDP-N-acetyl-D-mannosamine + Undecaprenyl diphospho N-acetyl-glucosamine <-> UDP + N-Acetyl-beta-D-mannosaminyl-1,4-N-acetyl-D- glucosaminyldiphosphoundecaprenol in the cytosol. UDP-N-acetyl-D-mannosamine:N-acetyl-beta-D-glucosaminyldiphosphoundecaprenol beta-1,4-N-acetylmannosaminyltransferase (EC 2.4.1.187), encoded by 83683_._3_._peg_._1106.
Subsystem: poly(ribitol phosphate) wall teichoic acid biosynthesis I (B. subtilis)

- S-Adenosyl-L-methionine + Cycloartenol <-> S-Adenosyl-homocysteine + H+ + 24-Methylenecycloartanol in the cytosol. rxn07312 (EC 2.1.1.41), encoded by 83683_._3_._peg_._606.
- S-Adenosyl-L-methionine + Zymosterol <-> S-Adenosyl-homocysteine + H+ + Fecosterol in the cytosol. S-Adenosyl-L-methionine:zymosterol C-methyltransferase (EC 2.1.1.41), encoded by 83683_._3_._peg_._606.
Subsystem: Steroid biosynthesis

- H2O + Sphingomyelin <-> H+ + Ceramide + Phosphocholine in the cytosol. Sphingomyelin cholinephosphohydrolase (EC 3.1.4.12), encoded by 83683_._3_._peg_._745.
Subsystem: Sphingolipid metabolism

- 2 Sucrose <-> D-Glucose + 1F-beta-D-Fructosylsucrose in the cytosol. sucrose:sucrose 1'-beta-D-fructosyltransferase (EC 2.4.1.99), encoded by 83683_._3_._peg_._1104.
Subsystem: fructan biosynthesis

- ATP + Dephospho-CoA <-> Adenine + 2'-(5''-triphosphoribosyl)-3'-dephospho-CoA in the cytosol. ATP:3'-dephospho-CoA 5-triphosphoribosyltransferase (EC 2.4.2.52, 2.7.8.25), encoded by 83683_._3_._peg_._852.
Subsystem: citrate lyase activation

- L-Arginine + Glyceraldehyde3-phosphate <-> Phosphate + H+ + L-N2-(2-Carboxyethyl)arginine in the cytosol. rxn03762 (EC 2.5.1.66), encoded by 83683_._3_._peg_._207.
Subsystem: Clavulanic acid biosynthesis

- Sedoheptulose 1,7-bisphosphate <-> Glycerone-phosphate + D-Erythrose4-phosphate in the cytosol. Sedoheptulose 1,7-bisphosphate D-glyceraldehyde-3-phosphate-lyase (EC 4.1.2.-, 4.1.2.13), encoded by 83683_._3_._peg_._390.
- Phosphate + D-fructose-6-phosphate -> H2O + Acetylphosphate + D-Erythrose4-phosphate in the cytosol. D-fructose-6-phosphate D-erythrose-4-phosphate-lyase (adding phosphate; acetyl-phosphate-forming) (EC 4.1.2.22), encoded by 83683_._3_._peg_._1028.
Subsystem: Carbon fixation in photosynthetic organisms

- H2O + Acetyl-CoA + Acetoacetyl-CoA -> CoA + H+ + HMG-CoA in the cytosol. acetyl-CoA:acetoacetyl-CoA C-acetyltransferase (thioester-hydrolysing, carboxymethyl-forming) (EC 2.3.3.10, 4.1.3.5), encoded by 83683_._3_._peg_._1003.
Subsystem: Synthesis and degradation of ketone bodies

- CMP + 2 H+ + Plasmenylethanolamine <-> CDPethanolamine + 1-Alkenyl-2-acylglycerol in the cytosol. rxn07261 (EC 2.7.8.1), encoded by 83683_._3_._peg_._815.
- CDPethanolamine + 1-Alkyl-2-acylglycerol <-> CMP + 2 H+ + 1-Alkyl-2-acylglycerophosphoethanolamine in the cytosol. CDPethanolamine:1-alkyl-2-acylglycerol ethanolaminephosphotransferase (EC 2.7.8.1), encoded by 83683_._3_._peg_._815.
Subsystem: Ether lipid metabolism

- UDP-galactose + Undecaprenylphosphate <-> UMP + alpha-D-Galactosyl-diphosphoundecaprenol in the cytosol. UDP galactose:undecaprenyl-phosphate galactose phosphotransferase (EC 2.7.8.6), encoded by 83683_._3_._peg_._1260.
Subsystem: succinoglycan biosynthesis

- H2O + NAD + 1-Hydroxy-2-naphthaldehyde <-> NADH + 2 H+ + 1-Hydroxy-2-naphthoate in the cytosol. rxn03921 (EC 1.2.1.-), encoded by 83683_._3_._peg_._1462.
- H2O + NAD + o-Formylbenzoic acid <-> NADH + 2 H+ + Phthalate in the cytosol. 2-formylbenzoate:NAD+ oxidoreductase (EC 1.2.1.78), encoded by 83683_._3_._peg_._1462.
Subsystem: Polycyclic aromatic hydrocarbon degradation

- 2-Oxo-6-aminocaproate -> H2O + H+ + delta1-Piperideine-2-carboxylate in the cytosol. 6-Amino-2-oxohexanoate cyclation, no gene assigned.
Subsystem: Lysine degradation

- S-Adenosyl-L-methionine + Apigenin <-> S-Adenosyl-homocysteine + H+ + Acacetin in the cytosol. S-Adenosyl-L-methionine:5,7,4'-trihydroxyflavone 4'-O-methyltransferase (EC 2.1.1.75), encoded by 83683_._3_._peg_._556.
Subsystem: Flavone and flavonol biosynthesis

- ACTN <-> (S)-Acetoin in the cytosol. (R)-Acetoin racemase (EC 5.1.2.4), encoded by 83683_._3_._peg_._1247 or 83683_._3_._peg_._522.
Subsystem: Butanoate metabolism

- Isopentenyldiphosphate + Farnesyldiphosphate -> PPi + H+ + trans,trans,cis-Geranylgeranyl diphosphate in the cytosol. Farnesyl diphosphate:Isopentenyl diphosphate farnesyl cistransferase (EC 2.5.1.-), encoded by 83683_._3_._peg_._570.
Subsystem: rubber biosynthesis

- H2O + NADP + Nitrite <-> NADPH + H+ + Nitrate in the cytosol. nitrite:NADP+ oxidoreductase (EC 1.7.1.2, 1.7.1.3), encoded by 83683_._3_._peg_._1361.
Subsystem: Nitrogen metabolism

- DMAPP + Leachianone G <-> PPi + H+ + Sophoraflavanone G in the cytosol. dimethylallyl-diphosphate:leachianone-G 2''-dimethylallyltransferase (EC 2.5.1.71), encoded by 83683_._3_._peg_._469.
Subsystem: sophoraflavanone G biosynthesis

- NAD + 6-Phospho-D-gluconate <-> NADH + CO2 + D-Ribulose5-phosphate in the cytosol. rxn11040 (EC 1.1.1.343, 1.1.1.44), encoded by 83683_._3_._peg_._1445.
Subsystem: heterolactic fermentation

- H2O + NADP + 5-(2'-Formylethyl)-4,6-dihydroxypicolinate <-> NADPH + 2 H+ + 5-(2'-Carboxyethyl)-4,6-dihydroxypicolinate in the cytosol. rxn03366 (EC 1.2.1.-), encoded by 83683_._3_._peg_._1462.
- H2O + NAD + 5-(2'-Formylethyl)-4,6-dihydroxypicolinate <-> NADH + 2 H+ + 5-(2'-Carboxyethyl)-4,6-dihydroxypicolinate in the cytosol. rxn03365 (EC 1.2.1.-), encoded by 83683_._3_._peg_._1462.
Subsystem: Tryptophan metabolism

- ADP [cytosol] + Phosphate [cytosol] + 4 H+ [extracellular] <-> H2O [cytosol] + ATP [cytosol] + 3 H+ [cytosol]. F(1)-ATPase (EC 3.6.3.14, 7.1.2.2), encoded by 83683_._3_._peg_._844 and 83683_._3_._peg_._845 and 83683_._3_._peg_._846 and 83683_._3_._peg_._847 and 83683_._3_._peg_._848.
Subsystem: ATP biosynthesis

- L-Alanine <-> D-Alanine in the cytosol. alanine racemase (EC 5.1.1.1), encoded by 83683_._3_._peg_._223 or (83683_._3_._peg_._1076 or 83683_._3_._peg_._1295).
- ATP + 2 D-Alanine -> ADP + Phosphate + H+ + Ala-Ala in the cytosol. D-AlanineD-Alanine ligase (ADP-forming) (EC 6.3.2.4), no gene assigned.
Subsystem: D-Alanine metabolism

- L-Malate <-> H2O + Fumarate in the cytosol. (S)-malate hydro-lyase (fumarate-forming) (EC 4.2.1.2), encoded by 83683_._3_._peg_._614.
Subsystem: Citrate cycle (TCA cycle)

- CTP + KDO -> PPi + H+ + CMP-KDO in the cytosol. CTP:3-deoxy-D-manno-octulosonate cytidylyltransferase (EC 2.7.7.38), encoded by 83683_._3_._peg_._571.
Subsystem: Lipopolysaccharide biosynthesis

- D-Lactate + Ubiquinone-8 -> Pyruvate + Ubiquinol-8 in the cytosol. D-lactate dehydrogenase (EC 1.1.-.-, 1.1.2.4, 1.1.5.-), encoded by 83683_._3_._peg_._1603 or 83683_._3_._peg_._62.
Subsystem: superpathway of methylglyoxal degradation

- H2O + 2'-Hydroxybiphenyl-2-sulfinate <-> Sulfite + 2-Biphenylol in the cytosol. 2'-hydroxybiphenyl-2-sulfinate sulfohydrolase (EC 3.13.1.3), encoded by 83683_._3_._peg_._1347.
Subsystem: dibenzothiophene desulfurization

- Violaxanthin <-> Neoxanthin in the cytosol. violaxanthin-neoxanthin isomerase (epoxide-opening) (EC 5.3.99.9), encoded by 83683_._3_._peg_._158 or 83683_._3_._peg_._286.
- 9'-cis-Neoxanthin <-> 9-cis-Violaxanthin in the cytosol. violaxanthin-neoxanthin isomerase (epoxide-opening) (EC 5.3.99.9), encoded by 83683_._3_._peg_._158 or 83683_._3_._peg_._286.
Subsystem: Carotenoid biosynthesis

- (Z)-Phenylacetaldehyde oxime <-> H2O + Benzyl cyanide in the cytosol. (Z)-phenylacetaldehyde-oxime hydro-lyase (EC 4.99.1.7), encoded by 83683_._3_._peg_._223.
Subsystem: Cyanoamino acid metabolism

- NADH + H+ + Chloral hydrate <-> H2O + NAD + Trichloroethanol in the cytosol. Trichloroethanol:NAD+ oxidoreductase (EC 1.1.1.1), encoded by 83683_._3_._peg_._1152 or 83683_._3_._peg_._1543.
Subsystem: Metabolism of xenobiotics by cytochrome P450

- ATP + Glycerol <-> ADP + H+ + Glycerol-3-phosphate in the cytosol. ATP:glycerol 3-phosphotransferase (EC 2.7.1.30), encoded by 83683_._3_._peg_._1351.
- NAD + Glycerol <-> NADH + H+ + D-Glyceraldehyde in the cytosol. Glycerol:NAD+ oxidoreductase (EC 1.1.1.-, 1.1.1.1, 1.1.1.21), encoded by 83683_._3_._peg_._1152 or 83683_._3_._peg_._1543.
Subsystem: Glycerolipid metabolism

- CMP-N-acetylneuraminate + GM3 <-> CMP + H+ + GD3 in the cytosol. CMP-N-acetylneuraminate:alpha-N-acetylneuraminyl-2,3-beta-D-galactoside alpha-2,8-N-acetylneuraminyltransferase (EC 2.4.99.8), encoded by 83683_._3_._peg_._510.
Subsystem: Glycosphingolipid biosynthesis - ganglio series

- H+ + 4-Carboxymuconolactone -> CO2 + 3-oxoadipate-enol-lactone in the cytosol. 4-Carboxymuconolactone carboxy-lyase (EC 4.1.1.44), encoded by 83683_._3_._peg_._1148 or 83683_._3_._peg_._1150.
- H2O + NADP + CO2 + Quinol -> NADPH + O2 + 2 H+ + 4-Hydroxybenzoate in the cytosol. 4-hydroxybenzoate,NADPH:oxygen oxidoreductase (1-hydroxylating, decarboxylating) (EC 1.14.13.64), no gene assigned.
Subsystem: Benzoate degradation

- Mandelonitrile + Vicianose <-> H2O + (R)-Vicianin in the cytosol. rxn02604 (EC 3.2.1.119), encoded by 83683_._3_._peg_._1027.
Subsystem: vicianin bioactivation

- NADPH + H+ + N2-Acetyl-L-aminoadipyl-delta-phosphate -> NADP + Phosphate + N2-Acetyl-L-aminoadipate semialdehyde in the cytosol. rxn04658 (EC 1.2.1.-), encoded by 83683_._3_._peg_._1462.
Subsystem: L-lysine biosynthesis V

- H2O + H+ + 5'-Deoxy-5-fluorocytidine <-> NH3 + Doxifluridine in the cytosol. 5'-deoxy-5-fluorocytidine aminohydrolase (EC 3.5.4.5), encoded by 83683_._3_._peg_._507.
Subsystem: Drug metabolism - other enzymes

- CO2 + 2-Oxobutyrate <-> H+ + Methyloxaloacetate in the cytosol. methyloxaloacetate carboxy-lyase (2-oxobutanoate-forming) (EC 4.1.1.3), encoded by 83683_._3_._peg_._674.
Subsystem: C5-Branched dibasic acid metabolism

- O2 + 2 p-hydroxyphenylpyruvate <-> 2 CO2 + 2 4-Hydroxyphenylacetate in the cytosol. 4-Hydroxyphenylpyruvate:oxygen oxidoreductase (decarboxylating) (EC 1.2.3.13), encoded by 83683_._3_._peg_._1446.
- NAD + 3,4-Dihydroxyphenylethyleneglycol <-> NADH + H+ + 3,4-Dihydroxymandelaldehyde in the cytosol. 3,4-Dihydroxyphenylethyleneglycol:NAD+ oxidoreductase (EC 1.1.1.1), encoded by 83683_._3_._peg_._1152 or 83683_._3_._peg_._1543.
Subsystem: Tyrosine metabolism

- ATP + Sedoheptulose7-phosphate <-> ADP + H+ + Sedoheptulose 1,7-bisphosphate in the cytosol. ATP:Sedoheptulose 7-phosphate 1-phosphotransferase (EC 2.7.1.11), encoded by 83683_._3_._peg_._742 or (83683_._3_._peg_._1424 or 83683_._3_._peg_._1425).
Subsystem: sedoheptulose bisphosphate bypass

- H+ + Hydroxypyruvate <-> CO2 + Glycolaldehyde in the cytosol. hydroxypyruvate carboxy-lyase (glycolaldehyde-forming) (EC 4.1.1.40), encoded by 83683_._3_._peg_._1148 or 83683_._3_._peg_._1150.
Subsystem: Glyoxylate and dicarboxylate metabolism

- NADP + D-glucose-6-phosphate <-> NADPH + H+ + 6-phospho-D-glucono-1-5-lactone in the cytosol. D-glucose-6-phosphate:NADP+ 1-oxidoreductase (EC 1.1.1.363, 1.1.1.49), encoded by 83683_._3_._peg_._345.
Subsystem: pentose phosphate pathway (oxidative branch) I

- ATP + L-Glutamate + Dihydropteroate -> ADP + Phosphate + H+ + Dihydrofolate in the cytosol. 7,8-dihydropteroate:L-glutamate ligase (ADP-forming) (EC 6.3.2.12, 6.3.2.17), encoded by 83683_._3_._peg_._827 and 83683_._3_._peg_._827.
- ATP + L-Glutamate + Tetrahydrofolate -> ADP + Phosphate + H+ + THF-L-glutamate in the cytosol. Tetrahydrofolate:L-glutamate gamma-ligase (ADP-forming) (EC 6.3.2.17), encoded by 83683_._3_._peg_._827 and 83683_._3_._peg_._827.
Subsystem: Folate biosynthesis

- D-Arabinonate <-> H2O + 2-Dehydro-3-deoxy-D-xylonate in the cytosol. D-Arabinonate hydro-lyase (EC 4.2.1.5), encoded by 83683_._3_._peg_._970.
Subsystem: superpathway of pentose and pentitol degradation

- 1-4-Dihydroxy-2-naphthoate + Farnesylfarnesylgeraniol -> CO2 + PPi + 2-Demethylmenaquinol 8 in the cytosol. 1,4-dihydroxy-2-naphthoate octaprenyltransferase (EC 2.5.1.74), no gene assigned.
Subsystem: superpathway of chorismate metabolism

- NAD + CoA + 4MOP -> NADH + CO2 + Isovaleryl-CoA in the cytosol. 4-methyl-2-oxopentanoate:NAD+ oxidoreductase (CoA-mehtylpropanoylating) (EC 1.2.1.25), no gene assigned.
Subsystem: L-leucine degradation I

- UDP-N-acetylglucosamine + Undecaprenylphosphate -> UMP + Undecaprenyl diphospho N-acetyl-glucosamine in the cytosol. UDP-N-acetyl-D-glucosamine:undecaprenyl-phosphate N-acetyl-D-glucosamine phosphotransferase (EC 2.7.8.33), no gene assigned.
Subsystem: enterobacterial common antigen biosynthesis

- NAD + CoA + 3MOP -> NADH + CO2 + 2-Methylbutyryl-CoA in the cytosol. (S)-3-methyl-2-oxopentanoate:NAD+ 2-oxidoreductase (CoA-methylbutanoylating) (EC 1.2.1.-, 1.2.1.25), no gene assigned.
Subsystem: L-isoleucine degradation I